Arginine and proline metabolism in an organism or community that the file does not name
Subsystem of SRR9219963.asm1 (Gibbons-Lab/2021_microbiome_course_data), a genome-scale metabolic model of an organism or community that the file does not name. It holds 33 reactions and 21 genes.
The model file names no subsystems; reactions are grouped by the subsystem or pathway that their identifiers have in BiGG, VMH, KEGG or MetaCyc, so a group may be only a fragment of its pathway.

1. Aminobutyraldehyde dehydrogenase (ABUTD), EC 1.2.1.-, 1.2.1.19, 1.2.1.3
   4-Aminobutanal + H2O + NAD+ => 4-Aminobutanoate + 2 H+ + NADH  (cytosol)
   Genes: k141_117_20

2. Acetylornithine deacetylase (ACODA), EC 3.5.1.14, 3.5.1.16
   N2-Acetyl-L-ornithine + H2O => Acetate + Ornithine  (cytosol)
   Genes: k141_105_84 or k141_80_21

3. Ornithine carbamoyltransferase (OCBT), EC 2.1.3.3
   Carbamoyl phosphate + Ornithine <=> L-Citrulline + H+ + Phosphate  (cytosol)
   Genes: k141_195_11 or k141_84_36

4. Argininosuccinate synthase (ARGSS), EC 6.3.4.5
   L-Aspartate + ATP + L-Citrulline => AMP + N(omega)-(L-Arginino)succinate + H+ + Diphosphate  (cytosol)
   Genes: k141_181_3 or k141_181_4

5. Argininosuccinate lyase (ARGSL), EC 4.3.2.1
   N(omega)-(L-Arginino)succinate <=> L-Arginine + Fumarate  (cytosol)
   Genes: k141_181_4

6. L Arginine pyruvate transaminase (ARUH), EC 2.6.1.84
   L-Arginine + Pyruvate <=> 2-Oxoarginine + L-Alanine  (cytosol)
   Genes: k141_11_29

7. Ornithine carbamoyltransferase  catabolic (OCBT2i)
   L-Citrulline + H+ + Phosphate => Carbamoyl phosphate + Ornithine  (cytosol)
   Genes: k141_84_36

8. Ornithine Decarboxylase (ORNDC), EC 4.1.1.17
   H+ + Ornithine => CO2 + Putrescine  (cytosol)
   Genes: k141_194_7

9. Spermidine synthase (SPMS), EC 2.5.1.16
   S-Adenosylmethioninamine + Putrescine => 5-Methylthioadenosine + H+ + Spermidine  (cytosol)

10. Methylthioadenosine nucleosidase (MTAN), EC 3.2.2.16, 3.2.2.9
   5-Methylthioadenosine + H2O => 5-Methylthio-D-ribose + Adenine  (cytosol)
   Genes: k141_104_13

11. 5-methylthioribose kinase (MTRK), EC 2.7.1.100
   5-Methylthio-D-ribose + ATP => 5-Methylthio-5-deoxy-D-ribose 1-phosphate + ADP + H+  (cytosol)

12. 5-methylthioribose-1-phosphate isomerase (MTRI), EC 5.3.1.23
   5-Methylthio-5-deoxy-D-ribose 1-phosphate <=> 5-Methylthio-5-deoxy-D-ribulose 1-phosphate  (cytosol)

13. 5-Methylthio-5-deoxy-D-ribulose 1-phosphate dehydratase (MDRPD), EC 4.2.1.109
   5-Methylthio-5-deoxy-D-ribulose 1-phosphate => 2,3-diketo-5-methylthio-1-phosphopentane + H2O  (cytosol)

14. Ornithine transaminase (ORNTA), EC 2.6.1.13
   2-Oxoglutarate + Ornithine <=> L-Glutamate 5-semialdehyde + L-Glutamate  (cytosol)

15. L-glutamate 5-semialdehyde dehydratase (spontaneous) (G5SADs)
   L-Glutamate 5-semialdehyde => 1-Pyrroline-5-carboxylate + H2O + H+  (cytosol)
   Genes: none (spontaneous)

16. Pyrroline-5-carboxylate reductase (P5CR), EC 1.5.1.2
   1-Pyrroline-5-carboxylate + 2 H+ + NADPH => NADP+ + L-Proline  (cytosol)
   Genes: k141_55_13

17. Pyrroline-5-carboxylate reductase(nadh) (P5CRx), EC 1.5.1.2, 1.5.99.8
   1-Pyrroline-5-carboxylate + 2 H+ + NADH => NAD+ + L-Proline  (cytosol)
   Genes: k141_55_13

18. N-acetylglutamate synthase (ACGS), EC 2.3.1.1
   Acetyl-CoA + L-Glutamate => N-Acetyl-L-glutamate + CoA + H+  (cytosol)
   Genes: k141_169_8

19. Acetylornithine transaminase (ACOTA), EC 2.6.1.11
   N2-Acetyl-L-ornithine + 2-Oxoglutarate <=> N-Acetyl-L-glutamate 5-semialdehyde + L-Glutamate  (cytosol)

20. N-acetylornithine deacetylase (NACODA)
   N-Acetyl-L-glutamate 5-semialdehyde + H2O => Acetate + L-Glutamate 5-semialdehyde  (cytosol)
   Genes: k141_80_21

21. Glutamate 5-kinase (GLU5K), EC 2.7.2.11
   ATP + L-Glutamate => ADP + L-Glutamate 5-phosphate  (cytosol)
   Genes: k141_62_10 or k141_62_11

22. Glutamate-5-semialdehyde dehydrogenase (G5SD), EC 1.2.1.41
   L-Glutamate 5-phosphate + H+ + NADPH => L-Glutamate 5-semialdehyde + NADP+ + Phosphate  (cytosol)
   Genes: k141_62_11

23. Glutamate 5 semialdehyde dehydrogenase (G5SD2), EC 1.2.1.41
   L-Glutamate 5-phosphate + H+ + NADH => L-Glutamate 5-semialdehyde + NAD+ + Phosphate  (cytosol)
   Genes: k141_62_11

24. Adenosylmethionine decarboxylase (ADMDC), EC 4.1.1.50
   S-Adenosyl-L-methionine + H+ => S-Adenosylmethioninamine + CO2  (cytosol)

25. Carbamoyl-phosphate synthase (glutamine-hydrolysing) (CBPS), EC 6.3.5.5
   2 ATP + L-Glutamine + H2O + Bicarbonate => 2 ADP + Carbamoyl phosphate + L-Glutamate + 2 H+ + Phosphate  (cytosol)
   Genes: k141_195_10 or k141_195_11 or k141_195_8 or k141_195_9 or (k141_195_8 and k141_195_9)

26. L hydroxyproline reductase  NAD (HPROa), EC 1.5.1.12, 1.5.1.2
   L 1 Pyrroline 3 hydroxy 5 carboxylate + 2 H+ + NADH => Trans 4 Hydroxy L proline + NAD+  (cytosol)
   Genes: k141_55_13

27. L hydroxyproline reductase  NADP (HPROb), EC 1.5.1.12, 1.5.1.2
   L 1 Pyrroline 3 hydroxy 5 carboxylate + 2 H+ + NADPH <=> Trans 4 Hydroxy L proline + NADP+  (cytosol)
   Genes: k141_55_13

28. L-1-pyrroline-3-hydroxy-5-carboxylate dehydrogenase (PHCD), EC 1.2.1.88, 1.5.1.12
   L 1 Pyrroline 3 hydroxy 5 carboxylate + 2 H2O + NAD+ => L erythro 4 Hydroxyglutamate + H+ + NADH  (cytosol)

29. L erythro 4 Hydroxyglutamate2 oxoglutarate aminotransferase (EHGLAT), EC 2.6.1.23
   2-Oxoglutarate + L erythro 4 Hydroxyglutamate => 4 Hydroxy 2 oxoglutarate + L-Glutamate  (cytosol)
   Genes: k141_104_64 or k141_11_29 or k141_194_15

30. PY5CCR
   L 1 Pyrroline 3 hydroxy 5 carboxylate + NADH + 2 H+ => Trans 4 Hydroxy L proline + NAD+  (cytosol)
   Genes: k141_55_13

31. PY5CCR2
   L 1 Pyrroline 3 hydroxy 5 carboxylate + NADPH + 2 H+ => Trans 4 Hydroxy L proline + NADP+  (cytosol)
   Genes: k141_55_13

32. Succinate-semialdehyde dehydrogenase (NAD) (SSALx), EC 1.2.1.16, 1.2.1.24
   H2O + NAD+ + Succinic semialdehyde => 2 H+ + NADH + Succinate  (cytosol)
   Genes: k141_117_20 or k141_128_50 or k141_58_11

33. Succinate-semialdehyde dehydrogenase (NADP) (SSALy), EC 1.2.1.16, 1.2.1.79
   H2O + NADP+ + Succinic semialdehyde => 2 H+ + NADPH + Succinate  (cytosol)
   Genes: k141_117_20 or k141_58_11